2702.455 (emmamglass/bacterialvaginosis_interactions): Fructose and mannose metabolism
Organism: Gardnerella vaginalis
6 reactions and 7 genes.
The model file names no subsystems; reactions are grouped by the subsystem or pathway that their identifiers have in BiGG, VMH, KEGG or MetaCyc, so a group may be only a fragment of its pathway.
Gene identifiers with a prefix, such as fsl:EJO69_03760, appear to be sequence matches in KEGG and can belong to other species.

- D-Mannose1-phosphate <-> D-mannose-6-phosphate in the cytosol. D-Mannose 6-phosphate 1,6-phosphomutase (EC 5.4.2.8), encoded by fsl:EJO69_03760 or bbag:E1O_12680.
- beta-D-Mannose + Protein N-pros-phosphohistidine <-> D-mannose-6-phosphate + Protein histidine in the cytosol. Protein-N(pai)-phosphohistidine:sugar N(pai)-phosphotransferase (EC 2.7.1.69), encoded by lzh:D1B17_12095.
- D-Mannitol + Protein N-pros-phosphohistidine <-> 1-O-phosphonato-D-mannitol + Protein histidine in the cytosol. Protein-N(pai)-phosphohistidine:sugar N(pai)-phosphotransferase (EC 2.7.1.69), encoded by dat:HRM2_08670.
- D-fructose-1-phosphate <-> D-Glyceraldehyde + Glycerone-phosphate in the cytosol. D-Fructose 1-phosphate D-glyceraldehyde-3-phosphate-lyase (EC 4.1.2.13), encoded by gva:HMPREF0424_0114.
- ATP + D-Fructose <-> ADP + H+ + 6-O-phosphonato-beta-D-fructofuranose in the cytosol. ATP:D-fructose 6-phosphotransferase (EC 2.7.1.1, 2.7.1.4), encoded by gva:HMPREF0424_0462.
- GTP + D-Mannose1-phosphate -> GDP-mannose + PPi in the cytosol. Mannose-1-Phosphate Guanylyltransferase (EC 2.7.7.13), encoded by ful:C4N20_04100.